AGORA2 Enterobacter aerogenes FGI35: Pyrimidine catabolism
Organism: Enterobacter aerogenes FGI35
16 reactions and 24 genes.

1. ATP:2-deoxy-5-hydroxymethylcytidine-5-diphosphate phosphotransferase (2DOHMC5DPT)
   2-Deoxy-5-hydroxymethylcytidine-5-diphosphate + ATP <-> 2-Deoxy-5-hydroxymethylcytidine-5-triphosphate + ADP  (cytosol)
   Genes: ndk [WP_004866348.1]

2. Cytosine Deaminase (CSND), EC 3.5.4.1
   cytosine + Water + proton -> Ammonium + uracil  (cytosol)
   Genes: (ENTAE_RS0102935 or WP_020077805.1) or dcd [WP_015365790.1]
   Rhea 20608; KEGG R00974; MetaNetX MNXR96927

3. Pyrimidine-Nucleoside Phosphorylase (Uracil) (PYNP2r), EC 2.4.2.2, 2.4.2.3
   hydrogenphosphate + Uridine <-> alpha-D-Ribose 1-phosphate + uracil  (cytosol)
   Genes: udp [WP_004181652.1] or ENTAE_RS0100510
   Rhea 24391; KEGG R01876; MetaNetX MNXR103377

4. dCTP aminohydrolase (dUMP-forming) (DCTPAH)
   dCTP + 2 Water -> dUMP + Ammonium + Diphosphate  (cytosol)
   Genes: cdd [WP_015365716.1] or ENTAE_RS0108625
   MetaNetX MNXR93919

5. 5-Nucleotidase (dUMP) (NTD1), EC 3.1.3.5, 3.1.3.89
   dUMP + Water -> Deoxyuridine + hydrogenphosphate  (cytosol)
   Genes: ENTAE_RS0119545 or (ENTAE_RS0113550 or ENTAE_RS0106150)
   Rhea 29358; KEGG R02102; MetaNetX MNXR102028

6. Dihydropyrimidinase (5, 6-Dihydrouracil) (DHPM1), EC 3.5.2.2
   5,6-dihydrouracil + Water -> N-carbamoyl-beta-alaninate + proton  (cytosol)
   Genes: WP_020079013.1 or (ENTAE_RS0102240 or ENTAE_RS0120450)
   Rhea 16124; KEGG R02269; MetaNetX MNXR97432

7. Dihydropyrimidinase (Dihydrothymine) (DHPM2), EC 3.5.2.2
   5,6-dihydrothymine + Water -> 3-Ureidoisobutyrate + proton  (cytosol)
   Genes: WP_020079013.1 or (ENTAE_RS0102240 or ENTAE_RS0120450)
   MetaNetX MNXR97433

8. DUTP Diphosphatase (DUTPDP), EC 3.6.1.-, 3.6.1.23, 3.6.1.9
   dUTP + Water -> dUMP + proton + Diphosphate  (cytosol)
   Genes: (dut [WP_020077682.1] or ENTAE_RS0101670) or (WP_020078855.1 or ENTAE_RS0104395 or WP_020077906.1 or I6L72_RS18400 [WP_015370092.1] or WP_020079287.1)
   Rhea 10251; KEGG R02100; MetaNetX MNXR97822

9. 5-Methylcytosine aminohydrolase (MCSNAH1r), EC 3.5.4.1
   5-Methylcytosine + Water + proton -> Ammonium + Thymine  (cytosol)
   Genes: (ENTAE_RS0102935 or WP_020077805.1) or dcd [WP_015365790.1]
   MetaNetX MNXR83288

10. Thymidine Phosphorylase (TMDPP), EC 2.4.2.2, 2.4.2.4
   hydrogenphosphate + Thymidine <-> 2-Deoxy-D-ribose 1-phosphate + Thymine  (cytosol)
   Genes: deoA [WP_015368380.1] or ENTAE_RS0122000
   KEGG R01570; MetaNetX MNXR104887

11. 5-Nucleotidase (UMP) (NTD2), EC 3.1.3.5
   Water + UMP -> hydrogenphosphate + Uridine  (cytosol)
   Genes: ENTAE_RS0119545
   Rhea 29362; KEGG R00963; MetaNetX MNXR102032

12. 5-Nucleotidase (dCMP) (NTD3), EC 3.1.3.5, 3.1.3.89
   dCMP + Water -> Deoxycytidine + hydrogenphosphate  (cytosol)
   Genes: ENTAE_RS0119545
   Rhea 29366; KEGG R01664; MetaNetX MNXR102033

13. Deoxycytidine Deaminase (DCYTD), EC 3.5.4.5
   Deoxycytidine + Water + proton -> Deoxyuridine + Ammonium  (cytosol)
   Genes: (ENTAE_RS0108625 or cdd [WP_015365716.1]) or ENTAE_RS0119435
   Rhea 13436; KEGG R02485; MetaNetX MNXR97207

14. 5-Nucleotidase (CMP) (NTD4), EC 3.1.3.5, 3.1.3.91
   CMP + Water -> Cytidine + hydrogenphosphate  (cytosol)
   Genes: ENTAE_RS0119545
   Rhea 29370; KEGG R00511; MetaNetX MNXR102034

15. Cytidine Deaminase (CYTD), EC 3.5.4.5
   Cytidine + Water + proton -> Ammonium + Uridine  (cytosol)
   Genes: (cdd [WP_015365716.1] or ENTAE_RS0108625) or ENTAE_RS0119435
   Rhea 16072; KEGG R01878; MetaNetX MNXR97039

16. 5-Nucleotidase (dTMP) (NTD5), EC 3.1.3.35, 3.1.3.5, 3.1.3.89
   dTMP + Water -> hydrogenphosphate + Thymidine  (cytosol)
   Genes: ENTAE_RS0119545
   Rhea 11083; KEGG R01569; MetaNetX MNXR102035